Isoprenoid Biosynthesis in Nocardia farcinica IFM 10152
Subsystem of Nocardia farcinica IFM 10152 SEED model (ModelSEED/ProjectNotebooks), a genome-scale metabolic model of Nocardia farcinica IFM 10152. It holds 3 reactions and 2 genes.

reaction | equation | compartment | EC | gene rule | PMID
rxn05293: MECDPDH | NADH + H+ + 2-C-methyl-D-erythritol2-4-cyclodiphosphate → H2O + NAD + 1-Hydroxy-2-methyl-2-butenyl 4-diphosphate | cytosol | - | peg.3975 | -
rxn08756: 1-hydroxy-2-methyl-2-(E)-butenyl 4-diphosphate reductase (ipdp) | NADH + H+ + 1-Hydroxy-2-methyl-2-butenyl 4-diphosphate → H2O + NAD + Isopentenyldiphosphate | cytosol | 1.17.1.2 | peg.4609 | -
rxn08352: 1-hydroxy-2-methyl-2-(E)-butenyl 4-diphosphate reductase (dmpp) | NADH + H+ + 1-Hydroxy-2-methyl-2-butenyl 4-diphosphate → H2O + NAD + DMAPP | cytosol | 1.17.1.2 | peg.4609 | -

Genes: peg.4609, peg.3975